Published model iMM904: Transport, Peroxisomal
Organism: Saccharomyces cerevisiae S288C
43 reactions and 4 genes.
The model file names no subsystems; reactions are grouped by the subsystem or pathway that their identifiers have in BiGG, VMH, KEGG or MetaCyc, so a group may be only a fragment of its pathway.

1. 3 4 hydroxyphenyl pyruvate peroxisomal transport via proton symport (34HPPt2p)
   3 4 Hydroxyphenyl pyruvate [cytosol] + H [cytosol] <-> 3 4 Hydroxyphenyl pyruvate [peroxisome] + H [peroxisome]

2. 4 hydroxy 2 oxoglutarate peroxisomal transport via diffusion (4H2OGLTtp)
   4 Hydroxy 2 oxoglutarate [cytosol] <-> 4 Hydroxy 2 oxoglutarate [peroxisome]

3. acetylcarnitine transport out of peroxisome (ACRNtp)
   O Acetylcarnitine [peroxisome] -> O Acetylcarnitine [cytosol]

4. acetate transport peroxisomal (ACtp)
   Acetate [cytosol] <-> Acetate [peroxisome]

5. AKG transporter peroxisome (AKGtp)
   2 Oxoglutarate [cytosol] <-> 2 Oxoglutarate [peroxisome]

6. aspartate glutamate peroxisomal shuttle (ASPGLUtp)
   L Aspartate [cytosol] + L Glutamate [peroxisome] <-> L Aspartate [peroxisome] + L Glutamate [cytosol]

7. AMPATP transporter peroxisomal (ATP2tp_H)
   AMP [peroxisome] + ATP [cytosol] + H [peroxisome] -> AMP [cytosol] + ATP [peroxisome] + H [cytosol]
   Genes: ANT1

8. ADPATP transporter peroxisomal (ATPtp_H)
   ADP [peroxisome] + ATP [cytosol] + H [peroxisome] -> ADP [cytosol] + ATP [peroxisome] + H [cytosol]
   Genes: ANT1

9. CO2 peroxisomal transport (CO2tp)
   CO2 [cytosol] <-> CO2 [peroxisome]

10. carnitine acetylcarnitine carrier peroxisomal (CRNCARtp)
   O Acetylcarnitine [peroxisome] + L Carnitine [cytosol] -> O Acetylcarnitine [cytosol] + L Carnitine [peroxisome]

11. carnitine transport into peroxsiome (CRNtp)
   L Carnitine [cytosol] -> L Carnitine [peroxisome]

12. cystathione peroxisomal transport (CYSTtp)
   L Cystathionine [cytosol] <-> L Cystathionine [peroxisome]

13. L erythro 4 hydroxyglutamate peroxisomal transport via diffusion (E4HGLUtp)
   L erythro 4 Hydroxyglutamate [cytosol] <-> L erythro 4 Hydroxyglutamate [peroxisome]

14. fatty acid peroxisomal transport (FA100tp)
   Decanoate n C100 [cytosol] -> Decanoate n C100 [peroxisome]

15. fatty acid peroxisomal transport (FA120tp)
   Dodecanoate n C120 [cytosol] -> Dodecanoate n C120 [peroxisome]

16. fatty acid peroxisomal transport via ABC system (FA140COAabcp)
   ATP [peroxisome] + H2O [peroxisome] + Tetradecanoyl CoA n C140CoA [cytosol] -> ADP [peroxisome] + H [peroxisome] + Phosphate [peroxisome] + Tetradecanoyl CoA n C140CoA [peroxisome]
   Genes: PXA1 and PXA2

17. fatty acid peroxisomal transport (FA140tp)
   tetradecanoate n C140 [cytosol] -> tetradecanoate n C140 [peroxisome]

18. fatty acid peroxisomal transport via ABC system (FA141COAabcp)
   ATP [peroxisome] + H2O [peroxisome] + Tetradecenoyl CoA n C141CoA [cytosol] -> ADP [peroxisome] + H [peroxisome] + Phosphate [peroxisome] + Tetradecenoyl CoA n C141CoA [peroxisome]
   Genes: PXA1 and PXA2

19. fatty acid peroxisomal transport (FA141tp)
   tetradecenoate n C141 [cytosol] -> tetradecenoate n C141 [peroxisome]

20. fatty acyl CoA peroxisomal transport via ABC system (FA160COAabcp)
   ATP [peroxisome] + H2O [peroxisome] + Palmitoyl CoA n C160CoA [cytosol] -> ADP [peroxisome] + H [peroxisome] + Phosphate [peroxisome] + Palmitoyl CoA n C160CoA [peroxisome]
   Genes: PXA1 and PXA2

21. fatty acid peroxisomal transport (FA160tp)
   Hexadecanoate n C160 [cytosol] -> Hexadecanoate n C160 [peroxisome]

22. fatty acyl CoA peroxisomal transport via ABC system (FA161COAabcp)
   ATP [peroxisome] + H2O [peroxisome] + Hexadecenoyl CoA n C161CoA [cytosol] -> ADP [peroxisome] + H [peroxisome] + Hexadecenoyl CoA n C161CoA [peroxisome] + Phosphate [peroxisome]
   Genes: PXA1 and PXA2

23. fatty acid peroxisomal transport (FA161tp)
   Hexadecenoate n C161 [cytosol] -> Hexadecenoate n C161 [peroxisome]

24. fatty acyl CoA transport via ABC system (FA180COAabcp)
   ATP [peroxisome] + H2O [peroxisome] + Stearoyl CoA n C180CoA [cytosol] -> ADP [peroxisome] + H [peroxisome] + Phosphate [peroxisome] + Stearoyl CoA n C180CoA [peroxisome]
   Genes: PXA1 and PXA2

25. fatty acyl CoA peroxisomal transport via ABC system (FA181COAabcp)
   ATP [peroxisome] + H2O [peroxisome] + Octadecenoyl CoA n C181CoA [cytosol] -> ADP [peroxisome] + H [peroxisome] + Octadecenoyl CoA n C181CoA [peroxisome] + Phosphate [peroxisome]
   Genes: PXA1 and PXA2

26. fatty acyl CoA peroxisomal transport via ABC system (FA182COAabcp)
   ATP [peroxisome] + H2O [peroxisome] + Octadecynoyl CoA n C182CoA [cytosol] -> ADP [peroxisome] + H [peroxisome] + Octadecynoyl CoA n C182CoA [peroxisome] + Phosphate [peroxisome]
   Genes: PXA1 and PXA2

27. fatty acid peroxisomal transport (FA240tp)
   tetracosanoate n C240 [cytosol] -> tetracosanoate n C240 [peroxisome]
   Genes: FAT1

28. fatty acid peroxisomal transport (FA260tp)
   hexacosanoate n C260 [cytosol] -> hexacosanoate n C260 [peroxisome]
   Genes: FAT1

29. fatty acid peroxisomal transport (FA80tp)
   octanoate n C80 [cytosol] -> octanoate n C80 [peroxisome]

30. glyoxylate transport peroxisomal (GLXtp)
   Glyoxylate [cytosol] <-> Glyoxylate [peroxisome]

31. H2O transport peroxisomal (H2Otp)
   H2O [cytosol] <-> H2O [peroxisome]

32. Homocysteine peroxisomal transport via proton symport (HCYSt2p)
   H [cytosol] + L Homocysteine [cytosol] <-> H [peroxisome] + L Homocysteine [peroxisome]

33. fatty acid intracellular transport (HEXCCOAtx)
   Hexacosanoyl CoA n C260CoA [cytosol] <-> Hexacosanoyl CoA n C260CoA [peroxisome]

34. ammonia peroxisomal transport (NH4tp)
   Ammonium [cytosol] <-> Ammonium [peroxisome]

35. NMN peroxisomal transport via proton symport (NMNt2p)
   H [cytosol] + NMN [cytosol] <-> H [peroxisome] + NMN [peroxisome]

36. phosphate peroxisomal transport via proton symport (PIt2p)
   H [cytosol] + Phosphate [cytosol] <-> H [peroxisome] + Phosphate [peroxisome]

37. oxidized thioredoxin peroxisomal transport via diffusion (TRDOXtp)
   Oxidized thioredoxin [cytosol] <-> Oxidized thioredoxin [peroxisome]

38. reduced thioredoxin peroxisomal transport via diffusion (TRDRDtp)
   Reduced thioredoxin [cytosol] <-> Reduced thioredoxin [peroxisome]

39. fatty acid intracellular transport (TTCCOAtx)
   tetracosanoyl CoA n C240CoA [cytosol] <-> tetracosanoyl CoA n C240CoA [peroxisome]

40. tyrosine peroxisomal transport via proton symport (TYRt2p)
   H [cytosol] + L Tyrosine [cytosol] <-> H [peroxisome] + L Tyrosine [peroxisome]

41. citratemalate antiport into peroxisome (CITtap)
   Citrate [peroxisome] + L Malate [cytosol] <-> Citrate [cytosol] + L Malate [peroxisome]

42. citrateisocitrate antiport into peroxisome (CITtcp)
   Citrate [cytosol] + Isocitrate [peroxisome] <-> Citrate [peroxisome] + Isocitrate [cytosol]

43. malateoxaloacetate shuttle (MALOAAtp)
   L Malate [peroxisome] + Oxaloacetate [cytosol] <-> L Malate [cytosol] + Oxaloacetate [peroxisome]